One subsystem of AGORA2 Salmonella enterica subsp enterica serovar Enteritidis str CVM 69 4941, a genome-scale metabolic model of Salmonella enterica subsp enterica serovar Enteritidis str CVM 69 4941, version 2.01: 17 reactions and 9 genes.

1. 8-amino-7-oxononanoate synthase, EC 2.3.1.47
   L-alanine + H+ + Pimeloyl-CoA <-> 8-Amino-7-oxononanoate + CO2 + CoA  (cytosol)

2. adenosylmethionine-8-amino-7-oxononanoate transaminase, EC 2.6.1.62
   8-Amino-7-oxononanoate + S-Adenosyl-L-methionine <-> S-Adenosyl-4-methylthio-2-oxobutanoate + 7,8-Diaminononanoate  (cytosol)
   Genes: 930768.3.136.peg

3. dethiobiotin synthase, EC 6.3.3.3
   ATP + CO2 + 7,8-Diaminononanoate -> ADP + Dethiobiotin + 3 H+ + phosphate  (cytosol)
   Genes: 930768.3.132.peg or 930768.3.1771.peg

4. Biotin synthase, EC 2.8.1.6
   S-Adenosyl-L-methionine + Dethiobiotin + Sulfur -> Biotin + 5-Deoxyadenosine + H+ + L-methionine  (cytosol)
   Genes: 930768.3.135.peg

5. Biotin sulfoxide reductase, EC 1.-.-.-
   d-biotin d-sulfoxide + H+ + NADH -> Biotin + H2O + NAD+  (cytosol)
   Genes: SEEE4941_RS35670

6. Biotin sulfoxide reductase, EC 1.-.-.-
   d-biotin d-sulfoxide + H+ + NADPH -> Biotin + H2O + NADP+  (cytosol)
   Genes: SEEE4941_RS35670

7. biotin-carboxyl-carrier-protein:carbon-dioxide ligase (ADP-forming)
   Holocarboxylase (biotin covalent bound to Lys residue of apoC) + ATP + Bicarbonate -> ADP + Carboxybiotin-carboxyl-carrier protein + H+ + phosphate  (cytosol)
   Genes: SEEE4941_RS33060 and unknown gene and SEEE4941_RS24630 and SEEE4941_RS24635

8. Malonyl-CoA methyltransferase BioC, EC 2.1.1.197
   S-Adenosyl-L-methionine + Malonyl-CoA -> S-Adenosyl-L-homocysteine + Malonyl-CoA methyl ester  (cytosol)

9. Malonyl-CoA condensation catalyzed by FabH
   H+ + Malonyl-[acyl-carrier protein] + Malonyl-CoA methyl ester -> 3-ketoglutaryl-ACP methyl ester + CO2 + CoA  (cytosol)

10. 3-ketoacyl-ACP-reductase (FabG)
   3-ketoglutaryl-ACP methyl ester + H+ + NADPH -> 3-hydroxyglutaryl-ACP methyl ester + NADP+  (cytosol)

11. 3-hydroxyacyl-ACP-dehydratase (FabZ)
   3-hydroxyglutaryl-ACP methyl ester -> Enoylglutaryl-ACP methyl ester + H2O  (cytosol)

12. Enoyl-ACP-reductase (FabI)
   Enoylglutaryl-ACP methyl ester + H+ + NADPH -> Glutaryl-ACP methyl ester + NADP+  (cytosol)

13. Glutaryl-ACP condensation catalyzed by FabB or FabF
   Glutaryl-ACP methyl ester + H+ + Malonyl-[acyl-carrier protein] -> 3-ketopimeloyl-ACP methyl ester + acyl carrier protein + CO2  (cytosol)

14. 3-ketoacyl-ACP-reductase (FabG)
   3-ketopimeloyl-ACP methyl ester + H+ + NADPH -> 3-hydroxypimeloyl-ACP methyl ester + NADP+  (cytosol)

15. 3-hydroxyacyl-ACP-dehydratase (FabZ)
   3-hydroxypimeloyl-ACP methyl ester -> Enoylpimeloyl-ACP methyl ester + H2O  (cytosol)

16. Enoyl-ACP-reductase (FabI)
   Enoylpimeloyl-ACP methyl ester + H+ + NADPH -> NADP+ + Pimeloyl-ACP methyl ester  (cytosol)

17. Cleavage of ester from pimeloyl-ACP methyl ester (BioH), EC 3.1.1.85
   H2O + Pimeloyl-ACP methyl ester -> H+ + methanol + Pimeloyl-ACP  (cytosol)
   Genes: 930768.3.2317_4.peg

Subsystem: Biotin metabolism